ER (cumbof/muODE): oleandomycin activation/inactivation
Organism: an organism or community that the file does not name
3 reactions and 15 genes.

- H2O + ATP → Phosphate + H+ + ADP in the cytosol. ATP phosphohydrolase (protein-secreting) (EC 7.1.2.2), encoded by CP001107_1_109 or CP001107_1_2571 or CP001107_1_1923 or CP001107_1_2027 or CP001107_1_2188.
- H2O [cytosol] + ATP [cytosol] + Puromycin [cytosol] → Phosphate [cytosol] + H+ [cytosol] + ADP [cytosol] + Puromycin [extracellular space]. xenobiotic-transporting ATPase (EC 7.6.2.2), encoded by CP001107_1_1929 or CP001107_1_1930 or CP001107_1_2057 or CP001107_1_2124 or CP001107_1_2125 or CP001107_1_2506 or CP001107_1_2507 or CP001107_1_2713 or CP001107_1_805 or CP001107_1_89.
- H2O [cytosol] + ATP [cytosol] + Clavulanate [cytosol] → Phosphate [cytosol] + H+ [cytosol] + ADP [cytosol] + Clavulanate [extracellular space]. Clavulanate-exporting ATPase (EC 7.6.2.2), encoded by CP001107_1_1929 or CP001107_1_1930 or CP001107_1_2057 or CP001107_1_2124 or CP001107_1_2125 or CP001107_1_2506 or CP001107_1_2507 or CP001107_1_2713 or CP001107_1_805 or CP001107_1_89.